D-Glutamine and D-glutamate metabolism in [Firmicutes] bacterium CIM:MAG 721 / [Bacillus] sp. CAG:988 (metagenomic species pangenome msp_1187)
Subsystem of Gut microbiome atlas model msp_1187, a genome-scale metabolic model of [Firmicutes] bacterium CIM:MAG 721 / [Bacillus] sp. CAG:988 (metagenomic species pangenome msp_1187). It holds 3 reactions.
The model file names no subsystems; reactions are grouped by the subsystem or pathway that their identifiers have in BiGG, VMH, KEGG or MetaCyc, so a group may be only a fragment of its pathway.

1. L-Glutamate racemase (rxn00193), EC 5.1.1.3
   L-Glutamate <-> D-Glutamate  (cytosol)

2. UDP-N-acetylmuramoyl-L-alanine:D-glutamate ligase(ADP-forming) (rxn02008), EC 6.3.2.9
   ATP + D-Glutamate + UDP-N-acetylmuramoyl-L-alanine -> ADP + Phosphate + H+ + UDP-N-acetylmuramoyl-L-alanyl-D-glutamate  (cytosol)

3. UDP-N-acetylmuramate:L-alanine ligase (ADP-forming) (rxn02286), EC 6.3.2.8
   ATP + L-Alanine + UDP-MurNAc -> ADP + Phosphate + H+ + UDP-N-acetylmuramoyl-L-alanine  (cytosol)